One subsystem of Path2Models BMID000000142250, a genome-scale metabolic model of Escherichia coli O55:H7 str. RM12579: 32 reactions and 34 genes.
The model assigns no subsystems; reactions are grouped by the KEGG pathway of their KEGG reaction, so a group may be only a fragment of its pathway. Arrows are two-way because the pipeline did not curate directions.

reaction | equation | compartment | EC | gene rule | PMID
5-phosphoribosylamine:diphosphate phospho-alpha-D-ribosyltransferase (glutamate-amidating) | H2O + L-glutamine zwitterion + 5-phosphoribosyl diphosphate <=> diphosphate(3-) + 5-phosphonato-D-ribosylaminium(1-) + L-glutamate | intracellular | 2.4.2.14 | ECO55CA74_14120 | -
hydrogen-carbonate:L-glutamine amido-ligase (ADP-forming, carbamate-phosphorylating) | H2O + 2 ATP + L-glutamine zwitterion + bicarbonate <=> 2 H(+) + carbamoyl phosphate(2-) + 2 ADP + L-glutamate + phosphate | intracellular | 6.3.5.5 | ECO55CA74_00160 or ECO55CA74_00165 | -
carbamoyl-phosphate:L-aspartate carbamoyltransferase | H(+) + N-carbamoyl-L-aspartate(2-) + phosphate <=> carbamoyl phosphate(2-) + L-aspartate(1-) | intracellular | 2.1.3.2 | ECO55CA74_24330 or ECO55CA74_24335 | -
IMP:L-aspartate ligase (GDP-forming) | H(+) + IMP(2-) + L-aspartate(1-) + GTP <=> 2 H(+) + GDP(2-) + N(6)-(1,2-dicarboxylatoethyl)-AMP(4-) + phosphate | intracellular | 6.3.4.4 | ECO55CA74_23990 | -
N6-(1,2-dicarboxyethyl)AMP AMP-lyase (fumarate-forming) | AMP + fumarate(2-) <=> N(6)-(1,2-dicarboxylatoethyl)-AMP(4-) | intracellular | 4.3.2.2 | ECO55CA74_06875 | -
L-aspartate:ammonia ligase (AMP-forming) | H(+) + diphosphate(3-) + AMP + L-asparagine zwitterion <=> NH4(+) + ATP + L-aspartate(1-) | intracellular | 6.3.1.1, 6.3.5.4 | ECO55CA74_21810 or ECO55CA74_04055 or ECO55CA74_10640 or ECO55CA74_17240 | -
L-aspartate:L-glutamine amido-ligase (AMP-forming) | H2O + ATP + L-glutamine zwitterion + L-aspartate(1-) <=> H(+) + diphosphate(3-) + AMP + L-asparagine zwitterion + L-glutamate | intracellular | 6.3.5.4 | ECO55CA74_04055 or ECO55CA74_10640 or ECO55CA74_17240 or ECO55CA74_21810 or ECO55CA74_18790 or ECO55CA74_18795 | -
L-Asparagine amidohydrolase | NH4(+) + L-aspartate(1-) <=> L-asparagine zwitterion + H2O | intracellular | 3.5.1.1, 3.5.1.38, 3.5.5.4 | ECO55CA74_10640 or ECO55CA74_17240 or ECO55CA74_04055 or ECO55CA74_21810 | -
L-Alanine:2-oxoglutarate aminotransferase | pyruvate + L-glutamate <=> 2-oxoglutarate + L-alanine zwitterion | intracellular | 2.6.1.2 | ECO55CA74_14005 | -
L-Glutamate:NADP+ oxidoreductase (transaminating) | H(+) + 2-oxoglutarate + L-glutamine zwitterion + NADPH <=> NADP(+) + 2 L-glutamate | intracellular | 1.4.1.13 | ECO55CA74_18790 or ECO55CA74_18795 or ECO55CA74_10605 or ECO55CA74_04055 | -
L-glutamate:NAD+ oxidoreductase (transaminating) | H(+) + NADH(2-) + 2-oxoglutarate + L-glutamine zwitterion <=> NAD(+) + 2 L-glutamate | intracellular | 1.4.1.14 | ECO55CA74_18790 or ECO55CA74_18795 or ECO55CA74_10605 or ECO55CA74_04055 | -
L-Glutamate:NADP+ oxidoreductase (deaminating) | H2O + NADP(+) + L-glutamate <=> H(+) + NH4(+) + 2-oxoglutarate + NADPH | intracellular | 1.4.1.13, 1.4.1.2, 1.4.1.3, 1.4.1.4 | ECO55CA74_10605 or ECO55CA74_18790 or ECO55CA74_18795 | -
4-aminobutanoate:2-oxoglutarate aminotransferase | 4-oxobutanoate + L-glutamate <=> 4-aminobutanoate + 2-oxoglutarate | intracellular | 2.6.1.19 | ECO55CA74_08030 or ECO55CA74_15755 | -
L-glutamate 1-carboxy-lyase (4-aminobutanoate-forming) | H(+) + L-glutamate <=> CO(2) + 4-aminobutanoate | intracellular | 4.1.1.15, 4.1.1.19 | ECO55CA74_09085 or ECO55CA74_20355 | -
4-aminobutyrate transaminase (pyruvate dependent) | 4-oxobutanoate + L-alanine zwitterion <=> 4-aminobutanoate + pyruvate | intracellular | 2.6.1.-, 2.6.1.96 | ECO55CA74_08030 or ECO55CA74_15755 | -
L-Alanine:glyoxylate aminotransferase | pyruvate + glycine <=> L-alanine zwitterion + glyoxylate | intracellular | 2.6.1.44 | ECO55CA74_14005 | -
L-Alanine:NAD+ oxidoreductase (deaminating) | H2O + L-alanine zwitterion + NAD(+) <=> H(+) + NADH(2-) + NH4(+) + pyruvate | intracellular | 1.4.1.1 | ECO55CA74_14005 | -
Succinate-semialdehyde:NAD+ oxidoreductase | 2 H(+) + NADH(2-) + succinate(2-) <=> 4-oxobutanoate + H2O + NAD(+) | intracellular | 1.2.1.16, 1.2.1.24 | ECO55CA74_15750 | -
(S)-1-pyrroline-5-carboxylate:NAD+ oxidoreductase | 2 H2O + (S)-1-pyrroline-5-carboxylate + NAD(+) <=> H(+) + NADH(2-) + L-glutamate | intracellular | 1.5.1.-, 1.5.1.12 | ECO55CA74_06100 | -
L-Glutamate:ammonia ligase (ADP-forming) | H(+) + L-glutamine zwitterion + ADP + phosphate <=> NH4(+) + ATP + L-glutamate | intracellular | 6.3.1.2 | ECO55CA74_22365 or ECO55CA74_02915 or ECO55CA74_09260 | -
L-Glutamine amidohydrolase | H2O + L-glutamine zwitterion <=> NH4(+) + L-glutamate | intracellular | 1.4.1.13, 1.4.7.1, 3.5.1.2, 3.5.1.38, 4.3.3.6, 6.3.5.4, 6.3.5.5 | ECO55CA74_02915 or ECO55CA74_09260 or ECO55CA74_22365 | -
(S)-1-pyrroline-5-carboxylate:NADP+ oxidoreductase | 2 H2O + (S)-1-pyrroline-5-carboxylate + NADP(+) <=> H(+) + NADPH + L-glutamate | intracellular | 1.5.1.12 | ECO55CA74_06100 | -
L-glutamine:D-fructose-6-phosphate isomerase (deaminating) | L-glutamine zwitterion + beta-D-fructofuranose 6-phosphate(2-) <=> 2-ammonio-2-deoxy-D-glucopyranose 6-phosphate(1-) + L-glutamate | intracellular | 2.6.1.16 | ECO55CA74_21735 or ECO55CA74_04075 or ECO55CA74_06735 | -
L-glutamate:NAD+ oxidoreductase (deaminating) | H2O + NAD(+) + L-glutamate <=> H(+) + NADH(2-) + NH4(+) + 2-oxoglutarate | intracellular | 1.4.1.2, 1.4.1.3, 1.4.1.4 | ECO55CA74_10605 or ECO55CA74_18790 or ECO55CA74_18795 | -
L-Aspartate:2-oxoglutarate aminotransferase | oxaloacetate + L-glutamate <=> 2-oxoglutarate + L-aspartate(1-) | intracellular | 2.6.1.1 | ECO55CA74_14005 | -
L-Aspartic acid:oxygen oxidoreductase (deaminating) | H2O + dioxygen + L-aspartate(1-) <=> NH4(+) + hydrogen peroxide + oxaloacetate | intracellular | 1.4.3.15, 1.4.3.16, 1.4.3.2 | ECO55CA74_15365 | -
L-Aspartate ammonia-lyase | NH4(+) + fumarate(2-) <=> L-aspartate(1-) | intracellular | 3.5.1.38, 4.3.1.1 | ECO55CA74_23815 | -
L-Citrulline:L-aspartate ligase (AMP-forming) | H(+) + diphosphate(3-) + AMP + (N(omega)-L-arginino)succinate(1-) <=> L-citrulline zwitterion + ATP + L-aspartate(1-) | intracellular | 6.3.4.5 | ECO55CA74_18590 | -
L-alanine:oxaloacetate aminotransferase | pyruvate + L-aspartate(1-) <=> L-alanine zwitterion + oxaloacetate | intracellular | 2.6.1.12 | ECO55CA74_14005 | -
Carbon-dioxide:ammonia ligase (ADP-forming,carbamate-phosphorylating) | 3 H(+) + carbamoyl phosphate(2-) + 2 ADP + phosphate <=> CO(2) + NH4(+) + H2O + 2 ATP | intracellular | 6.3.4.16 | ECO55CA74_02045 or ECO55CA74_03130 or ECO55CA74_16815 | -
Succinate-semialdehyde:NADP+ oxidoreductase | 2 H(+) + succinate(2-) + NADPH <=> 4-oxobutanoate + H2O + NADP(+) | intracellular | 1.2.1.16, 1.2.1.79 | ECO55CA74_15750 | -
2-(Nomega-L-arginino)succinate arginine-lyase (fumarate-forming) | L-argininium(1+) + fumarate(2-) <=> (N(omega)-L-arginino)succinate(1-) | intracellular | 4.3.2.1 | ECO55CA74_22885 | -

Subsystem: Alanine, aspartate and glutamate metabolism